One subsystem of 1440772.3 (emmamglass/PATHGENN), a genome-scale metabolic model of Streptococcus pyogenes STAB901: 13 reactions and 17 genes.
The model file names no subsystems; reactions are grouped by the subsystem or pathway that their identifiers have in BiGG, VMH, KEGG or MetaCyc, so a group may be only a fragment of its pathway.
Identifiers like spyo:STAB901_00975 are KEGG genes, often of other species, which seem to stand in for this genome's matching genes.

- H2O + NAD => Nicotinamide + ADPribose + H+ in the cytosol. Nadase (EC 3.2.2.5, 3.2.2.6), encoded by spyo:STAB901_00975.
- H2O + Nicotinamide <=> NH3 + Niacin in the cytosol. Nicotinamidase (EC 3.5.1.19, 3.5.1.4), encoded by ast:Asulf_01056.
- PPi + Nicotinate ribonucleotide <=> Niacin + PRPP in the cytosol. Nicotinate Phosphoribosyltransferase (EC 2.4.2.11), encoded by aaxa:NCTC10138_01451 or spyo:STAB901_06825.
- Nicotinate D-ribonucleoside + Phosphate <=> H+ + Niacin + Ribose 1-phosphate in the cytosol. Nicotinate D-ribonucleoside:orthophosphate ribosyltransferase (EC 2.4.2.1), encoded by sph:MGAS10270_Spy0756 or soz:Spy49_0708.
- Phosphate + N-Ribosylnicotinamide <=> H+ + Nicotinamide + Ribose 1-phosphate in the cytosol. N-Ribosylnicotinamide:orthophosphate ribosyltransferase (EC 2.4.2.1), encoded by sph:MGAS10270_Spy0756 or soz:Spy49_0708.
- ATP + NAD <=> NADP + ADP + H+ in the cytosol. Rxnbwi-19.X (EC 2.7.1.23), encoded by spyo:STAB901_04885.
- NH3 + Deamido-NAD + ATP => AMP + NAD + PPi + 2 H+ in the cytosol. Nad(+) Synthetase (EC 6.3.1.5, 6.3.5.1), encoded by spyo:STAB901_06820.
- Nicotinamide ribonucleotide + H2O <=> N-Ribosylnicotinamide + Phosphate in the cytosol. Nicotinamide ribonucleotide phosphohydrolase (EC 3.1.3.5), encoded by spb:M28_Spy0658 or bih:BIP78_1623 or spy:SPy_0872 or paee:R70331_06225.
- ATP + N-Ribosylnicotinamide <=> ADP + H+ + Nicotinamide ribonucleotide in the cytosol. ATP:N-ribosylnicotinamide 5'-phosphotransferase (EC 2.7.1.22), encoded by smf:Smon_0517.
- ATP + Nicotinamide ribonucleotide <=> NAD + PPi in the cytosol. Atp:Nicotinamide-Nucleotide Adenylyltransferase, Nucleus (EC 2.7.7.1, 2.7.7.18), encoded by smf:Smon_0517 or mlac:CP520_01565 or mul:MUL_3692 or sdq:SDSE167_0403.
- H2O + Nicotinamide ribonucleotide <=> NH3 + Nicotinate ribonucleotide in the cytosol. Nicotinamide-D-ribonucleotide amidohydrolase (EC 3.5.1.42), encoded by spyo:STAB901_08775.
- Nicotinate ribonucleotide + H2O => Nicotinate D-ribonucleoside + Phosphate in the cytosol. Nicotinate D-ribonucleotide phosphohydrolase (EC 3.1.3.5), encoded by spb:M28_Spy0658 or bih:BIP78_1623 or spy:SPy_0872 or paee:R70331_06225.
- ATP + Nicotinate ribonucleotide => PPi + Deamido-NAD in the cytosol. Atp:Nicotinamide-Nucleotide Adenylyltransferase, Nucleus (EC 2.7.7.1, 2.7.7.18), encoded by smf:Smon_0517 or mlac:CP520_01565 or mul:MUL_3692 or sdq:SDSE167_0403.

Genes: spyo:STAB901_06820, spb:M28_Spy0658, bih:BIP78_1623, spy:SPy_0872, paee:R70331_06225, smf:Smon_0517, mlac:CP520_01565, mul:MUL_3692, sdq:SDSE167_0403, aaxa:NCTC10138_01451, spyo:STAB901_06825, spyo:STAB901_00975, spyo:STAB901_04885, spyo:STAB901_08775, ast:Asulf_01056, sph:MGAS10270_Spy0756, soz:Spy49_0708

Subsystem: Nicotinate and nicotinamide metabolism